One subsystem of BiGGr 562_13554, a genome-scale metabolic model of Escherichia coli (genome 562.13554): 16 reactions and 16 genes.
The model file names no subsystems; reactions are grouped by the subsystem or pathway that their identifiers have in BiGG, VMH, KEGG or MetaCyc, so a group may be only a fragment of its pathway.

reaction | equation | compartment | EC | gene rule | PMID
3-isopropylmalate dehydrogenase | (2R,3S)-3-isopropylmalate(2-) + NAD(1-) => (2S)-2-isopropyl-3-oxosuccinate(2-) + hydron + NADH(2-) | cytosol | 1.1.1.85 | POGFGMIM_00075 or POGFGMIM_02263 | -
2-Oxo-4-methyl-3-carboxypentanoate decarboxylation | (2S)-2-isopropyl-3-oxosuccinate(2-) + hydron => 4-methyl-2-oxopentanoate + carbon dioxide | cytosol | 1.1.1.85 | none (spontaneous) | -
leucine transaminase (irreversible) | 4-methyl-2-oxopentanoate + L-glutamate(1-) => 2-oxoglutarate(2-) + L-leucine zwitterion | cytosol | 2.6.1.42, 2.6.1.6, 2.6.1.67 | POGFGMIM_04604 or POGFGMIM_04928 | -
isoleucine transaminase | 2-oxoglutarate(2-) + L-isoleucine zwitterion <=> (S)-3-methyl-2-oxovalerate + L-glutamate(1-) | cytosol | 2.6.1.42 | POGFGMIM_04604 | -
valine transaminase | 2-oxoglutarate(2-) + L-valine zwitterion <=> 3-methyl-2-oxobutanoate + L-glutamate(1-) | cytosol | 2.6.1.42, 2.6.1.6 | POGFGMIM_04604 | -
2-isopropylmalate synthase | 3-methyl-2-oxobutanoate + acetyl-CoA(4-) + water => (2S)-2-isopropylmalate(2-) + coenzyme A(4-) + hydron | cytosol | 2.3.3.13 | POGFGMIM_00076 | -
2-isopropylmalate hydratase | 2-isopropylmaleate(2-) + water <=> (2S)-2-isopropylmalate(2-) | cytosol | 4.2.1.33 | POGFGMIM_00073 and POGFGMIM_00074 | -
2-aceto-2-hydroxybutanoate synthase | 2-oxobutanoate + hydron + pyruvate => (S)-2-acetyl-2-hydroxybutanoate + carbon dioxide | cytosol | 2.2.1.6 | (POGFGMIM_04509 and POGFGMIM_04510) or (POGFGMIM_00078 and POGFGMIM_00079) | -
ketol-acid reductoisomerase (2-Acetolactate) | (S)-2-acetyl-2-hydroxybutanoate + hydron + NADPH(4-) <=> (2R,3R)-2,3-dihydroxy-3-methylpentanoate + NADP(3-) | cytosol | 1.1.1.86 | POGFGMIM_04608 | -
Dihydroxy-acid dehydratase (2,3-dihydroxy-3-methylpentanoate) | (2R,3R)-2,3-dihydroxy-3-methylpentanoate => (S)-3-methyl-2-oxovalerate + water | cytosol | 4.2.1.9 | POGFGMIM_04605 | -
ketol-acid reductoisomerase (2,3-dihydroxy-3-methylbutanoate) | (R)-2,3-dihydroxy-3-methylbutanoate + NADP(3-) <=> (2S)-2-hydroxy-2-methyl-3-oxobutanoate + hydron + NADPH(4-) | cytosol | 1.1.1.383, 1.1.1.86 | POGFGMIM_04608 | -
acetolactate synthase | hydron + 2 pyruvate => (2S)-2-hydroxy-2-methyl-3-oxobutanoate + carbon dioxide | cytosol | 2.2.1.6 | (POGFGMIM_00078 and POGFGMIM_00079) or (POGFGMIM_04509 and POGFGMIM_04510) | -
Valine-pyruvate aminotransferase | 3-methyl-2-oxobutanoate + L-alanine <=> pyruvate + L-valine zwitterion | cytosol | 2.6.1.66 | POGFGMIM_04359 | -
dihydroxy-acid dehydratase (2,3-dihydroxy-3-methylbutanoate) | (R)-2,3-dihydroxy-3-methylbutanoate => 3-methyl-2-oxobutanoate + water | cytosol | 4.2.1.9 | POGFGMIM_04605 | -
3-isopropylmalate dehydratase | (2R,3S)-3-isopropylmalate(2-) <=> 2-isopropylmaleate(2-) + water | cytosol | 4.2.1.33 | POGFGMIM_00073 and POGFGMIM_00074 | -
L-threonine deaminase | L-threonine zwitterion => 2-oxobutanoate + ammonium | cytosol | 4.3.1.19 | POGFGMIM_04606 or POGFGMIM_03877 | -

Genes: POGFGMIM_04604, POGFGMIM_00073, POGFGMIM_00074, POGFGMIM_04509, POGFGMIM_04510, POGFGMIM_00078, POGFGMIM_00079, POGFGMIM_04605, POGFGMIM_04928, POGFGMIM_00075, POGFGMIM_02263, POGFGMIM_04608, POGFGMIM_00076, POGFGMIM_04606, POGFGMIM_03877, POGFGMIM_04359

Subsystem: Valine, leucine, and isoleucine metabolism